AGORA2 Escherichia coli H736: Toluene degradation
Organism: Escherichia coli H736
4 reactions and 4 genes.

1. (3S)-3-Hydroxyacyl-CoA:NAD+ oxidoreductase (3HACOAOR)
   (Hydroxymethylphenyl)succinyl-CoA + NAD+ <-> Benzoylsuccinyl-CoA + H+ + NADH  (cytosol)
   Genes: ECHG_RS09570 or ECHG_RS02125

2. 3-Methylbenzaldehyde: NADP+ Oxidoreductase (3MBALDOR)
   3-Methylbenzaldehyde + H2O + NADP+ <-> 2 H+ + m-toluate + NADPH  (cytosol)
   Genes: WP_000218469.1

3. benzaldehyde:NADP+ oxidoreductase (BZALDOR)
   Benzaldehyde + H2O + NADP+ <-> benzoate + 2 H+ + NADPH  (cytosol)
   Genes: WP_000218469.1

4. 4-Carboxymethyl-4-methylbut-2-en-1,4-olide methylmutase (CMMBMM)
   4-Methylmuconolactone <-> 3-Methylmuconolactone  (cytosol)
   Genes: WP_001295318.1

Genes: ECHG_RS09570, ECHG_RS02125, WP_000218469.1, WP_001295318.1